Fischerella-sp-NIES-3754 (paromita98/RECONSTRUCTION-OF-GENOME-SCALE-METABOLIC-MODEL): cyclic electron flow
Organism: an organism or community that the file does not name
5 reactions and 1 gene.

1. Plastoquinol:oxidized-plastocyanin oxidoreductase (rxn11995_c0), EC 7.1.1.6, 1.10.9.1
   Plastoquinol-1 + 2 Oxidized plastocyanin => 2 H+ + 2 Reduced plastocyanin + Plastoquinone-1  (cytosol)

2. Plastoquinol:oxidized-plastocyanin oxidoreductase (rxn12059_c0), EC 7.1.1.6, 1.10.9.1
   2 Oxidized plastocyanin + Plastoquinol-9 => 2 H+ + 2 Reduced plastocyanin + Plastoquinone A  (cytosol)

3. plastoquinol-plastocyanin reductase (rxn20595_c0), EC 7.1.1.6, 1.10.9.1
   2 H+ [cytosol] + 2 Oxidized-Plastocyanins [cytosol] + (all-E)-2,3-dimethyl-5-(3,7,11,15,19,23,27,31,35-nonamethyl-2,6,10,14,18,22,26,30,34-hexatricontanonaenyl)-1,4-benzenediol [cytosol] => 4 H+ [extracellular space] + (all-E)-2,3-dimethyl-5-(3,7,11,15,19,23,27,31,35-nonamethyl-2,6,10,14,18,22,26,30,34-hexatricontanonaenyl)-2,5-cyclohexadiene-1-4-dione [cytosol] + 2 Plastocyanin-Reduced [cytosol]

4. plastocyanin:ferredoxin oxidoreductase (light-dependent) (rxn26754_c0), EC 1.97.1.12
   Oxidizedferredoxin + hn + Plastocyanin-Reduced => Reducedferredoxin + Oxidized-Plastocyanins  (cytosol)
   Genes: NZ_AP017305_1_4384530_4384129

5. plastoquinol-plastocyanin reductase (rxn37613_c0), EC 7.1.1.6, 1.10.9.1
   2 Oxidized-Plastocyanins + plastoquinol A => 4 H+ + Plastoquinone A + 2 Plastocyanin-Reduced  (cytosol)